Cofactor and Prosthetic Group Biosynthesis in Bifidobacterium asteroides PRL2011
Subsystem of KBase model GCF_000304215.1, a genome-scale metabolic model of Bifidobacterium asteroides PRL2011. It holds 4 reactions and 1 gene.
The model file names no subsystems; reactions are grouped by the subsystem or pathway that their identifiers have in BiGG, VMH, KEGG or MetaCyc, so a group may be only a fragment of its pathway.

- NADH + H+ + 2-C-methyl-D-erythritol2-4-cyclodiphosphate -> H2O + NAD + 1-Hydroxy-2-methyl-2-butenyl 4-diphosphate in the cytosol. 2C-methyl-D-erythritol 2,4 cyclodiphosphate dehydratase, encoded by BAST_RS02570.
- S-Adenosyl-L-methionine + 2-Demethylmenaquinone 8 -> S-Adenosyl-homocysteine + H+ + Menaquinone 8 in the cytosol. S-adenosylmethione:2-demethylmenaquinone methyltransferase, no gene assigned.
- ATP + L-Tyrosine + L-Cysteine + 1-deoxy-D-xylulose5-phosphate -> H2O + CO2 + PPi + AMP + L-Alanine + 2 H+ + 4-Methyl-5--2-phosphoethyl-thiazole + 4-Hydroxy-benzylalcohol in the cytosol. thiazole phosphate synthesis, no gene assigned.
- H2O + NAD + AIR -> NADH + 2 Formate + 4 H+ + 4-Amino-5-phosphomethyl-2-methylpyrimidine in the cytosol. 4-amino-2-methyl-5-phosphomethylpyrimidine synthetase, no gene assigned.